D-Amino acid metabolism - Streptococcus mutans UA159-FR
KEGG pathway smua00470
Organism: Streptococcus mutans UA159-FR (Prokaryotes > Bacteria > Bacilli > Streptococcus)
Projected from a reference pathway through KEGG orthologs, so not all of it need apply to this organism.
Class: Metabolism > Metabolism of other amino acids

[Reactions]
* L-Arginine <=> D-Arginine (R00567, EC 5.1.1.10). Catalysed by amino-acid racemase: SMUFR_0047.
* L-Alanine <=> D-Alanine (R00401, EC 5.1.1.1). Catalysed by alanine racemase: alr (SMUFR_1598).
* D-Alanine => D-Alanyl-D-alanine. ATP + 2 D-Alanine <=> ADP + Orthophosphate + D-Alanyl-D-alanine (R01150, EC 6.3.2.4). Catalysed by D-alanine-D-alanine ligase: SMUFR_0520.
* D-Alanine => O-D-Alanyl-poly(ribitol phosphate). ATP + D-Alanine + Poly(ribitol phosphate) <=> AMP + Diphosphate + O-D-Alanyl-poly(ribitol phosphate) (R02718, EC 6.1.1.13). Catalysed by D-alanine--poly(phosphoribitol) ligase subunit 1: SMUFR_1471; D-alanine--poly(phosphoribitol) ligase subunit 2: SMUFR_1469.
* L-Glutamine <=> D-Glutamine (R00579, EC 5.1.1.10). Catalysed by amino-acid racemase: SMUFR_0047.
* D-Glutamate => UDP-N-acetylmuramoyl-L-alanyl-D-glutamate. ATP + UDP-N-acetylmuramoyl-L-alanine + D-Glutamate <=> ADP + Orthophosphate + UDP-N-acetylmuramoyl-L-alanyl-D-glutamate (R02783, EC 6.3.2.9). Catalysed by UDP-N-acetylmuramoylalanine--D-glutamate ligase: murD (SMUFR_0473).
* L-Glutamate <=> D-Glutamate (R00260, EC 5.1.1.3). Catalysed by glutamate racemase: SMUFR_1496.
* L-Serine <=> D-Serine (R00589, EC 5.1.1.10). Catalysed by amino-acid racemase: SMUFR_0047.
* L-Ornithine <=> D-Ornithine (R00672, EC 5.1.1.10). Catalysed by amino-acid racemase: SMUFR_0047.
* L-Cysteine <=> D-Cysteine (R00903, EC 5.1.1.10). Catalysed by amino-acid racemase: SMUFR_0047.
* meso-2,6-Diaminoheptanedioate => L-Lysine. meso-2,6-Diaminoheptanedioate <=> L-Lysine + CO2 (R00451, EC 4.1.1.20). Catalysed by diaminopimelate decarboxylase: SMUFR_1498.
* L-Lysine <=> D-Lysine (R00460, EC 5.1.1.10). Catalysed by amino-acid racemase: SMUFR_0047.
